# Two-component system - Synechocystis sp. PCC 6803 GT-S
KEGG pathway syy02020
Organism: Synechocystis sp. PCC 6803 GT-S (Prokaryotes > Bacteria > Cyanobacteriota > Synechocystis)
Genes are placed on KEGG's reference pathway by orthology. The organism may not use every step.
Class: Environmental Information Processing > Signal transduction

## Interactions and regulation (reference wiring, genes placed by orthology)
Orthophosphate is linked to sphS (relation type not given).
sphS activates slr0081 and slr1037 by phosphorylation.
Potassium cation activates kdpD.
Nickel is linked to sll0798 (relation type not given).
sasA activates rpaA by phosphorylation.
The complex of mcpA/pilJ + sll1293 activates slr1041/sll1291/slr1214 and slr1042/sll1292 by phosphorylation.
The complex of pixJ1 + sll0043 activates sll0038 and sll0039 by phosphorylation.

## Genes
me (SYNGTS_0085): malic enzyme [K00027; EC 1.1.1.38]
cydA (SYNGTS_0610): cytochrome bd ubiquinol oxidase subunit I [K00425; EC 7.1.1.7]
cydB (SYNGTS_0611): cytochrome bd ubiquinol oxidase subunit II [K00426; EC 7.1.1.7]
thl (SYNGTS_1306): acetyl coenzyme A acetyltransferase [K00626; EC 2.3.1.9]
slr0897 (SYNGTS_2484): endoglucanase [K01179; EC 3.2.1.4]
slr2079 (SYNGTS_1391): hypothetical protein [K01425; EC 3.5.1.2]
kdpA (SYNGTS_1352): potassium-transporting ATPase potassium-binding subunit [K01546]
kdpB (SYNGTS_1353): potassium-transporting ATPase ATP-binding subunit [K01547; EC 7.2.2.6]
kdpC (SYNGTS_1355): potassium-transporting ATPase KdpC subunit [K01548]
slr0624 (SYNGTS_2664): hypothetical protein [K01791; EC 5.1.3.14]
glnA (SYNGTS_0479): glutamate--ammonia ligase [K01915; EC 6.3.1.2]
glnN (SYNGTS_1939): glutamate--ammonia ligase [K01915; EC 6.3.1.2]
gumB (SYNGTS_0649): polysaccharide biosynthesis/export protein [K01991]
pstS (SYNGTS_1261): phosphate transport system substrate-binding protein [K02040]
pstS (SYNGTS_2378): phosphate transport system substrate-binding protein [K02040]
sphX (SYNGTS_2379): phosphate transport system substrate-binding protein [K02040]
sll0540 (SYNGTS_2542): phosphate transport system substrate-binding protein [K02040]
sll1898 (SYNGTS_1607): hypothetical protein [K02259; EC 1.17.99.9]
dnaA (SYNGTS_1225): chromosomal replication initiator protein [K02313]
hofG (SYNGTS_1174): type IV pilus assembly protein PilA [K02650]
hofG (SYNGTS_1175): type IV pilus assembly protein PilA [K02650]
pilA4 (SYNGTS_2952): type IV pilus assembly protein PilA [K02650]
slr1041 (SYNGTS_0449): twitching motility two-component system response regulator PilG [K02657]
sll1291 (SYNGTS_0627): twitching motility two-component system response regulator PilG [K02657]
slr1214 (SYNGTS_0822): twitching motility two-component system response regulator PilG [K02657]
slr1042 (SYNGTS_0450): twitching motility two-component system response regulator PilH [K02658]
sll1292 (SYNGTS_0626): twitching motility two-component system response regulator PilH [K02658]
sll1293 (SYNGTS_0625): twitching motility protein PilI [K02659]
mcpA (SYNGTS_0452): twitching motility protein PilJ [K02660]
pilJ (SYNGTS_0624): twitching motility protein PilJ [K02660]
slr1043 (SYNGTS_0451): purine-binding chemotaxis protein CheW [K03408]
glnB (SYNGTS_1962): nitrogen regulatory protein P-II 1 [K04751]
sll0034 (SYNGTS_2834): hypothetical protein [K07260; EC 3.4.17.14]
slr1668 (SYNGTS_3085): fimbrial chaperone protein [K07346]
sphS (SYNGTS_2127): two-component system, OmpR family, phosphate regulon sensor histidine kinase PhoR [K07636; EC 2.7.13.3]
kdpD (SYNGTS_1356): two-component system, OmpR family, sensor histidine kinase KdpD [K07646; EC 2.7.13.3]
slr0081 (SYNGTS_2592): two-component system, OmpR family, phosphate regulon response regulator PhoB [K07657]
slr1037 (SYNGTS_0601): two-component system, OmpR family, alkaline phosphatase synthesis response regulator PhoP [K07658]
ycf26 (SYNGTS_0110): two-component system, OmpR family, sensor histidine kinase NblS [K07769; EC 2.7.13.3]
nreB (SYNGTS_2739): MFS transporter, NRE family, putaive nickel resistance protein [K07785]
sasA (SYNGTS_2178): two-component system, OmpR family, clock-associated histidine kinase SasA [K08479; EC 2.7.13.3]
slr1679 (SYNGTS_1787): zinc D-Ala-D-Ala dipeptidase [K08641; EC 3.4.13.22]
desA (SYNGTS_1594): acyl-lipid omega-6 desaturase (Delta-12 desaturase) [K10255; EC 1.14.19.23, 1.14.19.45]
rpaA (SYNGTS_2690): two-component system, OmpR family, response regulator RpaA [K10697]
sll1924 (SYNGTS_0686): CRP/FNR family transcriptional regulator, cyclic AMP receptor protein [K10914]
sll1371 (SYNGTS_1685): CRP/FNR family transcriptional regulator, cyclic AMP receptor protein [K10914]
slr0794 (SYNGTS_2737): cation efflux system protein involved in nickel and cobalt tolerance [K11326]
sll0798 (SYNGTS_2734): two-component system, OmpR family, Ni(II)-sensor and/or redox sensor kinase NrsS [K11328; EC 2.7.13.3]
rpaB (SYNGTS_1834): two-component system, OmpR family, response regulator RpaB [K11329]
slr0795 (SYNGTS_2738): cation efflux system protein involved in nickel and cobalt tolerance [K11331; EC 3.2.1.17]
cph1 (SYNGTS_2344): two-component system, chemotaxis family, sensor kinase Cph1 [K11354; EC 2.7.13.3]
divK (SYNGTS_0528): two-component system, cell cycle response regulator DivK [K11443]
sll0038 (SYNGTS_2827): two-component system, chemotaxis family, response regulator PixG [K11522]
sll0039 (SYNGTS_2826): two-component system, chemotaxis family, response regulator PixH [K11523]
pixJ1 (SYNGTS_2824): methyl-accepting chemotaxis protein PixJ [K11525]
sll0043 (SYNGTS_2822): two-component system, chemotaxis family, sensor histidine kinase and response regulator PixL [K11526]
mntB (SYNGTS_1341): manganese transport system permease protein [K11602]
mntA (SYNGTS_1342): manganese transport system ATP-binding protein [K11603; EC 7.2.2.5]
slr1962 (SYNGTS_1611): TRAP-type transport system periplasmic protein [K11688]
sll1102 (SYNGTS_1744): TRAP-type transport system small permease protein [K11689]
sll1103 (SYNGTS_1743): TRAP-type transport system large permease protein [K11690]
slr0328 (SYNGTS_2067): low molecular weight protein-tyrosine phosphatase [K25307; EC 3.1.3.48]
